A KEGG organism pathway
Organism: Thermoanaerobacterium thermosaccharolyticum M0795 (Prokaryotes > Bacteria > Clostridia > Thermoanaerobacterium)
Derived from the reference map by orthology, which does not show that the pathway is active here.

Genes:
- Thethe_00864: acetyltransferase (isoleucine patch superfamily) [K03818; EC 2.3.1.-]
- Thethe_02579: UDP-N-acetylmuramyl pentapeptide phosphotransferase/UDP-N-acetylglucosamine-1-phosphate transferase [K02851; EC 2.7.8.33, 2.7.8.35]
- Thethe_01289: UDP-N-acetylmuramyl pentapeptide phosphotransferase/UDP-N-acetylglucosamine-1-phosphate transferase [K02851; EC 2.7.8.33, 2.7.8.35]
- Thethe_00060: glycosyltransferase [K20999]
- Thethe_02729: glycosyl transferase [K11936; EC 2.4.1.-]
- Thethe_00860: serine acetyltransferase [K00640; EC 2.3.1.30]
- Thethe_00359: serine O-acetyltransferase [K00640; EC 2.3.1.30]

This pathway is Exopolysaccharide biosynthesis - Thermoanaerobacterium thermosaccharolyticum M0795.
KEGG pathway tto00543
Class: Metabolism > Glycan biosynthesis and metabolism

Extracellular polysaccharides or exopolysaccharides (EPS) are diverse macromolecules synthesized by microorganisms and secreted into the surrounding environment. Major parts of biofilms for bacterial communities are formed by exopolysaccharides, such as colonic acid, alginate, Psl polysaccharide, poly-N-acetyl-glucosamine and vibrio polysaccharide. Other examples of EPSs include amylovoran and stewartan in plant-pathogenic bacteria, as well as industrially used xanthan.
